A KEGG organism pathway
Organism: Caballeronia sp. NK8 (Prokaryotes > Bacteria > Betaproteobacteria > Caballeronia)
Derived from the reference map by orthology, which does not show that the pathway is active here.

[Reaction sequence 1]
Step 1: Sulfate <=> Adenylyl sulfate. ATP + Sulfate <=> Diphosphate + Adenylyl sulfate (R00529, EC 2.7.7.4). Catalysed by sulfate adenylyltransferase subunit 1: NK8_06480; sulfate adenylyltransferase subunit 2: cysD (NK8_06470).
Step 2: Adenylyl sulfate => 3'-Phosphoadenylyl sulfate. ATP + Adenylyl sulfate <=> ADP + 3'-Phosphoadenylyl sulfate (R00509, EC 2.7.1.25). Catalysed by adenylylsulfate kinase: cysC (NK8_21880).
Step 3: 3'-Phosphoadenylyl sulfate => Sulfite. Thioredoxin + 3'-Phosphoadenylyl sulfate <=> Thioredoxin disulfide + Sulfite + Adenosine 3',5'-bisphosphate (R02021, EC 1.8.4.8). Catalysed by phosphoadenosine phosphosulfate reductase: NK8_06460.
Step 4: Sulfite <=> Hydrogen sulfide. Hydrogen sulfide + 3 NADP+ + 3 H2O <=> Sulfite + 3 NADPH + 3 H+ (R00858, EC 1.8.1.2). Catalysed by sulfite reductase (NADPH) hemoprotein beta-component: NK8_06440, NK8_33280.

[Reaction sequence 2 (genes listed for only part of it)]
Step 1: S,S-Dimethyl-beta-propiothetin => 3-(Methylthio)propanoate. Reaction R10333. No gene is listed for this step.
Step 2: 3-(Methylthio)propanoate => 3-(Methylthio)propanoyl-CoA. ATP + 3-(Methylthio)propanoate + CoA <=> AMP + Diphosphate + 3-(Methylthio)propanoyl-CoA (R10820, EC 6.2.1.44). Catalysed by 3-(methylthio)propionyl---CoA ligase: NK8_14120, NK8_61530.
Step 3: 3-(Methylthio)propanoyl-CoA => 3-(Methylthio)acryloyl-CoA. 3-(Methylthio)propanoyl-CoA + Acceptor <=> 3-(Methylthio)acryloyl-CoA + Reduced acceptor (R11130, EC 1.3.99.41). Catalysed by 3-(methylsulfanyl)propanoyl-CoA dehydrogenase: NK8_02970, NK8_20640, NK8_48410, NK8_69030, NK8_84620.
Step 4: 3-(Methylthio)acryloyl-CoA => Methanethiol + Acetaldehyde. Reaction R10936. No gene is listed for this step.

[Further reactions]
  L-Serine => O-Acetyl-L-serine. L-Serine + Acetyl-CoA <=> O-Acetyl-L-serine + CoA (R00586, EC 2.3.1.30). Catalysed by serine O-acetyltransferase: cysE (NK8_18090), NK8_39240, NK8_81460.
  Thiosulfate => Sulfate. Thiosulfate + 5 H2O + 8 Ferricytochrome c <=> 2 Sulfate + 8 Ferrocytochrome c + 10 H+ (R10151). Catalysed by sulfur-oxidizing protein SoxY: NK8_41220.
  Sulfate <=> Adenylyl sulfate. ADP + Sulfate <=> Orthophosphate + Adenylyl sulfate (R00530, EC 2.7.7.5). Catalysed by sulfate adenylyltransferase (ADP) / ATP adenylyltransferase: NK8_38520.
  O-Succinyl-L-homoserine + Hydrogen sulfide => Succinate + L-Homocysteine. O-Succinyl-L-homoserine + Hydrogen sulfide <=> L-Homocysteine + Succinate (R01288, EC 2.5.1.-). Catalysed by O-succinylhomoserine sulfhydrylase: NK8_30660.
  Sulfite => Sulfate. Sulfite + Quinone + H2O <=> Sulfate + Hydroquinone (R11487, EC 1.8.5.6). Catalysed by sulfite dehydrogenase (quinone) subunit SoeA: NK8_15430; sulfite dehydrogenase (quinone) subunit SoeB: NK8_15440; sulfite dehydrogenase (quinone) subunit SoeC: NK8_15450.
  Methanethiol => Hydrogen sulfide. Methanethiol + Oxygen + H2O <=> Hydrogen sulfide + Formaldehyde + Hydrogen peroxide (R01851, EC 1.8.3.4). Catalysed by methanethiol oxidase: NK8_14950.
  Thiosulfate => Sulfite. Thiosulfate + Cyanide ion <=> Sulfite + Thiocyanate (R01931, EC 2.8.1.1). Catalysed by thiosulfate/3-mercaptopyruvate sulfurtransferase: NK8_31150.
  L-Homoserine => O-Succinyl-L-homoserine. Succinyl-CoA + L-Homoserine <=> CoA + O-Succinyl-L-homoserine (R01777, EC 2.3.1.46). Catalysed by homoserine O-acetyltransferase/O-succinyltransferase: NK8_00480, NK8_72130.
  Alkanesulfonate => Sulfite. Alkanesulfonate + Reduced FMN + Oxygen <=> Aldehyde + FMN + Sulfite + H2O (R07210, EC 1.14.14.5). Catalysed by FMN reductase: NK8_79000; alkanesulfonate monooxygenase: ssuD (NK8_55930), ssuD (NK8_62490), NK8_78900.
  Methanesulfonic acid => Sulfite. Methanesulfonic acid + NADH + H+ + Oxygen <=> Formaldehyde + NAD+ + Sulfite + H2O (R09513, EC 1.14.13.111). Catalysed by toluene monooxygenase electron transfer component: NK8_60790.
  Methanesulfonic acid => Sulfite. Methanesulfonic acid + Reduced FMN + Oxygen <=> FMN + Sulfite + H2O + Formaldehyde (R10206, EC 1.14.14.34, 1.14.14.5). Catalysed by FMN reductase: NK8_79000; alkanesulfonate monooxygenase: ssuD, NK8_78900.

[Other genes on the map]
  NK8_39590: sulfate ABC transporter substrate-binding protein [K02048]
  NK8_13320: sulfate ABC transporter substrate-binding protein [K23163]
  cysT (NK8_13330): sulfate ABC transporter permease subunit CysT [K02046]
  cysW (NK8_13340): sulfate ABC transporter permease subunit CysW [K02047]
  NK8_13350: TOBE-like domain-containing protein [K02045; EC 7.3.2.3]
  tauA (NK8_64910): taurine ABC transporter substrate-binding protein [K15551]
  NK8_64930: ABC transporter permease subunit [K15552]
  NK8_64920: ATP-binding cassette domain-containing protein [K10831; EC 7.6.2.7]
  NK8_16250: ABC transporter substrate-binding protein [K15553]
  NK8_39640: ABC transporter substrate-binding protein [K15553]
  NK8_40770: ABC transporter substrate-binding protein [K15553]
  NK8_51960: ABC transporter substrate-binding protein [K15553]
  NK8_55880: aliphatic sulfonate ABC transporter substrate-binding protein [K15553]
  NK8_55910: aliphatic sulfonate ABC transporter substrate-binding protein [K15553]
  NK8_62640: ABC transporter substrate-binding protein [K15553]
  NK8_63710: ABC transporter substrate-binding protein [K15553]
  NK8_63790: ABC transporter substrate-binding protein [K15553]
  NK8_75960: ABC transporter substrate-binding protein [K15553]
  NK8_76010: ABC transporter substrate-binding protein [K15553]
  NK8_77300: ABC transporter substrate-binding protein [K15553]
  NK8_78100: ABC transporter substrate-binding protein [K15553]
  NK8_78920: ABC transporter substrate-binding protein [K15553]
  NK8_78960: aliphatic sulfonate ABC transporter substrate-binding protein [K15553]
  NK8_16230: ABC transporter permease subunit [K15554]
  NK8_39650: ABC transporter permease subunit [K15554]
  NK8_40750: ABC transporter permease subunit [K15554]
  NK8_51940: ABC transporter permease subunit [K15554]
  ssuC (NK8_62480): aliphatic sulfonate ABC transporter permease SsuC [K15554]
  NK8_62620: ABC transporter permease subunit [K15554]
  NK8_62630: ABC transporter permease subunit [K15554]
  NK8_63780: hypothetical protein [K15554]
  NK8_75980: ABC transporter permease subunit [K15554]
  NK8_78080: ABC transporter permease subunit [K15554]
  NK8_78940: ABC transporter permease subunit [K15554]
  NK8_16240: ATP-binding cassette domain-containing protein [K15555; EC 7.6.2.14]
  NK8_39660: ABC transporter ATP-binding protein [K15555; EC 7.6.2.14]
  NK8_40760: ATP-binding cassette domain-containing protein [K15555; EC 7.6.2.14]
  NK8_51950: ABC transporter ATP-binding protein [K15555; EC 7.6.2.14]
  NK8_62470: ATP-binding cassette domain-containing protein [K15555; EC 7.6.2.14]
  NK8_62610: ABC transporter ATP-binding protein [K15555; EC 7.6.2.14]
  NK8_63770: ABC transporter ATP-binding protein [K15555; EC 7.6.2.14]
  NK8_75970: ABC transporter ATP-binding protein [K15555; EC 7.6.2.14]
  NK8_78090: ATP-binding cassette domain-containing protein [K15555; EC 7.6.2.14]
  NK8_78930: ATP-binding cassette domain-containing protein [K15555; EC 7.6.2.14]

The pathway described above: Sulfur metabolism - Caballeronia sp. NK8
KEGG pathway cabk00920
Class: Metabolism > Energy metabolism
